Valine, leucine and isoleucine biosynthesis - Corynebacterium pseudotuberculosis 31
KEGG pathway cop00290
Organism: Corynebacterium pseudotuberculosis 31 (Prokaryotes > Bacteria > Actinomycetota > Corynebacterium)
Projected from a reference pathway through KEGG orthologs, so not all of it need apply to this organism.
Class: Metabolism > Amino acid metabolism

[Valine/isoleucine biosynthesis, pyruvate => valine / 2-oxobutanoate => isoleucine (module M00019, complete in this genome)]
(1) Pyruvate => (S)-2-Acetolactate. (S)-2-Acetolactate + CO2 <=> 2 Pyruvate (R00226, EC 2.2.1.6). Catalysed by acetolactate synthase I/II/III large subunit: CP31_04840; acetolactate synthase I/III small subunit: ilvN (CP31_04845).
(2) (S)-2-Acetolactate <=> 3-Hydroxy-3-methyl-2-oxobutanoic acid (R05071, EC 1.1.1.86). Catalysed by ketol-acid reductoisomerase: ilvC (CP31_04850).
(3) 3-Hydroxy-3-methyl-2-oxobutanoic acid <=> (R)-2,3-Dihydroxy-3-methylbutanoate. (R)-2,3-Dihydroxy-3-methylbutanoate + NADP+ <=> 3-Hydroxy-3-methyl-2-oxobutanoic acid + NADPH + H+ (R04440, EC 1.1.1.86). Catalysed by ketol-acid reductoisomerase: ilvC.
- Alternative to steps 2-3: (S)-2-Acetolactate => (R)-2,3-Dihydroxy-3-methylbutanoate. (R)-2,3-Dihydroxy-3-methylbutanoate + NADP+ <=> (S)-2-Acetolactate + NADPH + H+ (R04439, EC 1.1.1.86). Catalysed by ketol-acid reductoisomerase: ilvC.
(4) (R)-2,3-Dihydroxy-3-methylbutanoate => 3-Methyl-2-oxobutanoic acid. (R)-2,3-Dihydroxy-3-methylbutanoate <=> 3-Methyl-2-oxobutanoic acid + H2O (R04441, EC 4.2.1.9). Catalysed by dihydroxy-acid dehydratase: ilvD (CP31_04825).
(5) 3-Methyl-2-oxobutanoic acid => L-Valine. L-Valine + 2-Oxoglutarate <=> 3-Methyl-2-oxobutanoic acid + L-Glutamate (R01214, EC 2.6.1.42). Catalysed by branched-chain amino acid aminotransferase: CP31_07615.
(6) New starting compound: 2-Oxobutanoate => (S)-2-Aceto-2-hydroxybutanoate. Pyruvate + 2-Oxobutanoate <=> (S)-2-Aceto-2-hydroxybutanoate + CO2 (R08648, EC 2.2.1.6). Catalysed by acetolactate synthase I/II/III large subunit: CP31_04840; acetolactate synthase I/III small subunit: ilvN.
(7) (S)-2-Aceto-2-hydroxybutanoate <=> (R)-3-Hydroxy-3-methyl-2-oxopentanoate (R05069, EC 1.1.1.86). Catalysed by ketol-acid reductoisomerase: ilvC.
(8) (R)-3-Hydroxy-3-methyl-2-oxopentanoate <=> (R)-2,3-Dihydroxy-3-methylpentanoate. (R)-2,3-Dihydroxy-3-methylpentanoate + NADP+ <=> (R)-3-Hydroxy-3-methyl-2-oxopentanoate + NADPH + H+ (R05068, EC 1.1.1.86). Catalysed by ketol-acid reductoisomerase: ilvC.
(9) (R)-2,3-Dihydroxy-3-methylpentanoate => (S)-3-Methyl-2-oxopentanoic acid. (R)-2,3-Dihydroxy-3-methylpentanoate <=> (S)-3-Methyl-2-oxopentanoic acid + H2O (R05070, EC 4.2.1.9). Catalysed by dihydroxy-acid dehydratase: ilvD.
(10) (S)-3-Methyl-2-oxopentanoic acid => L-Isoleucine. L-Isoleucine + 2-Oxoglutarate <=> (S)-3-Methyl-2-oxopentanoic acid + L-Glutamate (R02199, EC 2.6.1.42). Catalysed by branched-chain amino acid aminotransferase: CP31_07615.

[Leucine biosynthesis, 2-oxoisovalerate => 2-oxoisocaproate (module M00432, complete in this genome)]
(1) 3-Methyl-2-oxobutanoic acid + Acetyl-CoA => alpha-Isopropylmalate. alpha-Isopropylmalate + CoA <=> Acetyl-CoA + 3-Methyl-2-oxobutanoic acid + H2O (R01213, EC 2.3.3.13). Catalysed by 2-isopropylmalate synthase: leuA (CP31_01130).
(2) alpha-Isopropylmalate <=> (2R,3S)-3-Isopropylmalate. alpha-Isopropylmalate <=> 2-Isopropylmaleate + H2O (R03968, EC 4.2.1.33). Catalysed by 3-isopropylmalate/(R)-2-methylmalate dehydratase large subunit: leuC (CP31_04950); 3-isopropylmalate/(R)-2-methylmalate dehydratase small subunit: leuD (CP31_04955). Then: (2R,3S)-3-Isopropylmalate <=> 2-Isopropylmaleate + H2O (R04001, EC 4.2.1.33). Catalysed by 3-isopropylmalate/(R)-2-methylmalate dehydratase large subunit: leuC; 3-isopropylmalate/(R)-2-methylmalate dehydratase small subunit: leuD.
(3) (2R,3S)-3-Isopropylmalate => 4-Methyl-2-oxopentanoate. (2R,3S)-3-Isopropylmalate + NAD+ <=> (2S)-2-Isopropyl-3-oxosuccinate + NADH + H+ (R04426, EC 1.1.1.85). Catalysed by 3-isopropylmalate dehydrogenase: CP31_04875. Then: 4-Methyl-2-oxopentanoate + CO2 <=> (2S)-2-Isopropyl-3-oxosuccinate (R01652). Non-enzymatic.

[Isoleucine biosynthesis, pyruvate => 2-oxobutanoate (module M00535, partly present)]
(1) Pyruvate => (R)-2-Methylmalate. Reaction R07399. No gene is listed for this step.
(2) (R)-2-Methylmalate => 2-Methylmaleate. (R)-2-Methylmalate <=> 2-Methylmaleate + H2O (R03896, EC 4.2.1.35). Catalysed by 3-isopropylmalate/(R)-2-methylmalate dehydratase large subunit: leuC; 3-isopropylmalate/(R)-2-methylmalate dehydratase small subunit: leuD.
(3) 2-Methylmaleate => D-erythro-3-Methylmalate. 2-Methylmaleate + H2O <=> D-erythro-3-Methylmalate (R03898, EC 4.2.1.35). Catalysed by 3-isopropylmalate/(R)-2-methylmalate dehydratase large subunit: leuC; 3-isopropylmalate/(R)-2-methylmalate dehydratase small subunit: leuD.
(4) D-erythro-3-Methylmalate => 2-Oxobutanoate. 2-Oxobutanoate + CO2 + NADH + H+ <=> D-erythro-3-Methylmalate + NAD+ (R00994, EC 1.1.1.85). Catalysed by 3-isopropylmalate dehydrogenase: CP31_04875.

[Further reactions]
- L-Threonine => 2-Oxobutanoate. L-Threonine <=> 2-Oxobutanoate + Ammonia (R00996, EC 4.3.1.19). Catalysed by threonine dehydratase: ilvA (CP31_07325).
- 3-Methyl-2-oxobutanoic acid <=> L-Valine. L-Valine + Pyruvate <=> 3-Methyl-2-oxobutanoic acid + L-Alanine (R01215, EC 2.6.1.66). Catalysed by alanine-synthesizing transaminase: CP31_10155.
- L-Leucine <=> 4-Methyl-2-oxopentanoate. L-Leucine + 2-Oxoglutarate <=> 4-Methyl-2-oxopentanoate + L-Glutamate (R01090, EC 2.6.1.42). Catalysed by branched-chain amino acid aminotransferase: CP31_07615.

[Compounds on the reference map, across all species]
Pyruvate; Acetyl-CoA; 2-Oxobutanoate; L-Leucine; 3-Methyl-2-oxobutanoic acid; L-Valine; L-Threonine; 4-Methyl-2-oxopentanoate; L-Isoleucine; (S)-3-Methyl-2-oxopentanoic acid; 2-Methylmaleate; alpha-Isopropylmalate; (R)-2-Methylmalate; 2-Isopropylmaleate; 3-Hydroxy-3-methyl-2-oxobutanoic acid; (2S)-2-Isopropyl-3-oxosuccinate; (R)-2,3-Dihydroxy-3-methylbutanoate; (2R,3S)-3-Isopropylmalate; (S)-2-Aceto-2-hydroxybutanoate; (R)-2,3-Dihydroxy-3-methylpentanoate; (S)-2-Acetolactate; D-erythro-3-Methylmalate; (R)-3-Hydroxy-3-methyl-2-oxopentanoate

[Modules complete in this genome]
- Valine/isoleucine biosynthesis, pyruvate => valine / 2-oxobutanoate => isoleucine (M00019)
- Isoleucine biosynthesis, threonine => 2-oxobutanoate => isoleucine (M00570)
- Leucine biosynthesis, 2-oxoisovalerate => 2-oxoisocaproate (M00432)

[Related pathways]
- Glycine, serine and threonine metabolism; Valine, leucine and isoleucine degradation; Pyruvate metabolism
